One subsystem of KBase model GCF_000737865.1, a genome-scale metabolic model of Bifidobacterium coryneforme: 12 reactions and 7 genes.
The model file names no subsystems; reactions are grouped by the subsystem or pathway that their identifiers have in BiGG, VMH, KEGG or MetaCyc, so a group may be only a fragment of its pathway.

1. ATP:L-glutamate 5-phosphotransferase, EC 2.7.2.11
   ATP + L-Glutamate <-> ADP + L-Glutamyl 5-phosphate  (cytosol)
   Genes: proB

2. L-glutamate-5-semialdehyde:NADP+ 5-oxidoreductase (phosphorylating), EC 1.2.1.41
   NADPH + H+ + L-Glutamyl 5-phosphate -> NADP + Phosphate + L-Glutamate5-semialdehyde  (cytosol)
   Genes: bcor_RS02835

3. L-glutamate 5-semialdehyde dehydratase (spontaneous)
   L-Glutamate5-semialdehyde -> H2O + H+ + 1-Pyrroline-5-carboxylate  (cytosol)

4. L-Proline:NADP+ 5-oxidoreductase, EC 1.5.1.2
   NADP + L-Proline <-> NADPH + 2 H+ + 1-Pyrroline-5-carboxylate  (cytosol)
   Genes: proC

5. L-Proline:NAD+ 5-oxidoreductase, EC 1.5.1.2
   NAD + L-Proline <-> NADH + 2 H+ + 1-Pyrroline-5-carboxylate  (cytosol)
   Genes: proC

6. L-Ornithine:2-oxo-acid aminotransferase, EC 2.6.1.13
   L-Glutamate + L-Glutamate5-semialdehyde -> 2-Oxoglutarate + Ornithine  (cytosol)

7. N2-Acetyl-L-ornithine:L-glutamate N-acetyltransferase, EC 2.3.1.35
   L-Glutamate + N-Acetylornithine <-> Ornithine + N-Acetyl-L-glutamate  (cytosol)
   Genes: argJ

8. Carbamoyl-phosphate:L-ornithine carbamoyltransferase, EC 2.1.3.3
   Ornithine + Carbamoylphosphate -> Phosphate + H+ + Citrulline  (cytosol)
   Genes: argF

9. L-ornithine carboxy-lyase (putrescine-forming), EC 4.1.1.17
   Ornithine + H+ -> CO2 + Putrescine  (cytosol)

10. ATP:N-acetyl-L-glutamate 5-phosphotransferase, EC 2.7.2.8
   ATP + N-Acetyl-L-glutamate <-> ADP + n-acetylglutamyl-phosphate  (cytosol)
   Genes: argB

11. N-acetyl-L-glutamate-5-semialdehyde:NADP+ 5-oxidoreductase (phosphrylating), EC 1.2.1.38
   NADPH + H+ + n-acetylglutamyl-phosphate -> NADP + Phosphate + 2-Acetamido-5-oxopentanoate  (cytosol)
   Genes: argC

12. Acetyl-CoA:L-glutamate N-acetyltransferase, EC 2.3.1.1
   Acetyl-CoA + L-Glutamate -> CoA + H+ + N-Acetyl-L-glutamate  (cytosol)
   Genes: argJ

Subsystem: Arginine and proline metabolism